Arnold2014_WT_cold_Loopless_100140 (HAHerrmann/FluxSamplingCol0Fum2): cysteine synthesis
Organism: Arabidopsis thaliana
6 reactions and 13 genes.

1. Ser O-acetyltransferase (SerAcT_c), EC 2.3.1.30
   Serine + Acetyl-Coenzyme A => O-Acetyl-L-serine + CoA  (cytosol)
   Genes: 6*(SERAT2;1 or ATSERAT3;1 or SERAT2;2 or SERAT3;2 or SERAT1;1)

2. Cys synthase (CysS_c), EC 2.5.1.47
   O-Acetyl-L-serine + Hydrogen sulfide => Cysteine + H+, proton + Acetate  (cytosol)
   Genes: 2*(OASA1 or OASA2)

3. Ser O-acetyltransferase (SerAcT_h), EC 2.3.1.30
   Acetyl-Coenzyme A + Serine => CoA + O-Acetyl-L-serine  (chloroplast)
   Genes: 6*(SERAT2;1 or SERAT2;2) Closed in the default model.

4. Cys synthase (CysS_h), EC 2.5.1.47
   Hydrogen sulfide + O-Acetyl-L-serine => Acetate + H+, proton + Cysteine  (chloroplast)
   Genes: 2*(CYSC1 or CS26 or OASA1 or OASB) Closed in the default model.

5. Ser O-acetyltransferase (SerAcT_m), EC 2.3.1.30
   Serine + Acetyl-Coenzyme A => O-Acetyl-L-serine + CoA  (mitochondrion)
   Genes: 6*(SERAT2;1 or SERAT2;2)

6. Cys synthase (CysS_m), EC 2.5.1.47
   Hydrogen sulfide + O-Acetyl-L-serine => H+, proton + Cysteine + Acetate  (mitochondrion)
   Genes: 2*(CYSC1 or CS26 or OASB or CYSD2)

Genes: 6*, SERAT2;1, ATSERAT3;1, SERAT2;2, SERAT3;2, SERAT1;1, 2*, OASA1, OASA2, CYSC1, CS26, OASB, CYSD2